AGORA2 Bifidobacterium mongoliense DSM 21395: Glycolysis/gluconeogenesis
Organism: Bifidobacterium mongoliense DSM 21395
26 reactions and 20 genes.

1. 6-phospho-beta-glucosidase (6PHBG), EC 3.2.1.86
   H2O + Salicin 6-phosphate → 2-(Hydroxymethyl)phenol + D-Glucose 6-phosphate  (cytosol)
   Genes: g.239961.CDS.390 or g.239961.CDS.618

2. alpha-D-Glucose 6-phosphate ketol-isomerase (G6PI), EC 5.3.1.9
   D-Glucose 6-phosphate ⇌ beta-D-glucose 6-phosphate  (cytosol)
   Genes: g.239961.CDS.1203

3. beta-D-Glucose 6-phosphate ketol-isomerase (G6PI3), EC 5.3.1.9
   beta-D-glucose 6-phosphate ⇌ D-Fructose 6-phosphate  (cytosol)
   Genes: g.239961.CDS.1203

4. Phosphofructokinase (PFK), EC 2.7.1.11
   ATP + D-Fructose 6-phosphate → ADP + D-Fructose 1,6-bisphosphate + H+  (cytosol)

5. Fructose-Bisphosphate Aldolase (FBA), EC 4.1.2.13
   D-Fructose 1,6-bisphosphate ⇌ Dihydroxyacetone phosphate + Glyceraldehyde 3-phosphate  (cytosol)
   Genes: 547043.8.1543_5.peg

6. Triose-Phosphate Isomerase (TPI), EC 5.3.1.1
   Dihydroxyacetone phosphate ⇌ Glyceraldehyde 3-phosphate  (cytosol)
   Genes: 547043.8.1231_45.peg

7. Glyceraldehyde-3-Phosphate Dehydrogenase (GAPD), EC 1.2.1.12, 1.2.1.59
   Glyceraldehyde 3-phosphate + NAD+ + phosphate ⇌ 3-Phospho-D-glyceroyl phosphate + H+ + NADH  (cytosol)
   Genes: 547043.8.613_11.peg

8. Phosphoglycerate Kinase (PGK), EC 2.7.2.3
   3-Phospho-D-glycerate + ATP ⇌ 3-Phospho-D-glyceroyl phosphate + ADP  (cytosol)
   Genes: 547043.8.1230_30.peg

9. Glucose-6-Phosphate Isomerase (PGI), EC 5.3.1.9
   D-Glucose 6-phosphate ⇌ D-Fructose 6-phosphate  (cytosol)
   Genes: 547043.8.388_27.peg

10. Phosphoglucomutase (PGMT), EC 5.4.2.2, 5.4.2.5, 5.4.2.8
   D-Glucose 1-phosphate ⇌ D-Glucose 6-phosphate  (cytosol)
   Genes: g.239961.CDS.1434 or g.239961.CDS.53

11. Salicin 6 phosphate glucohydrolase (6PHBG2), EC 3.2.1.86
   H2O + Salicin 6-phosphate → 2-(Hydroxymethyl)phenol + beta-D-glucose 6-phosphate  (cytosol)
   Genes: (g.239961.CDS.390 or g.239961.CDS.618) or (g.239961.CDS.390 or g.239961.CDS.618)

12. Arbutin 6-phosphate glucohydrolase (AB6PGH), EC 3.2.1.86
   Arbutin 6-phosphate + H2O → D-Glucose 6-phosphate + Hydroquinone  (cytosol)
   Genes: g.239961.CDS.390 or g.239961.CDS.618

13. Arbutin 6-phosphate glucohydrolase (AB6PGH2), EC 3.2.1.86
   Arbutin 6-phosphate + H2O → beta-D-glucose 6-phosphate + Hydroquinone  (cytosol)
   Genes: (g.239961.CDS.618 or g.239961.CDS.390) or (g.239961.CDS.390 or g.239961.CDS.618)

14. alcohol dehydrogenase (ethanol) (ALCD2x), EC 1.1.1.1, 1.1.1.71
   Ethanol + NAD+ ⇌ Acetaldehyde + H+ + NADH  (cytosol)
   Genes: g.239961.CDS.1560 or g.239961.CDS.1560

15. Aldehyde Dehydrogenase (Acetaldehyde, NAD) (ALDD2x), EC 1.2.1.3, 1.2.1.5
   Acetaldehyde + H2O + NAD+ → Acetate + 2 H+ + NADH  (cytosol)
   Genes: g.239961.CDS.1447

16. 6-phospho-beta-glucosidase (BGLA1), EC 3.2.1.86
   6-Phospho-beta-D-glucosyl-(1,4)-D-glucose + H2O → D-Glucose 6-phosphate + D-glucose  (cytosol)
   Genes: (g.239961.CDS.618 or g.239961.CDS.390) or (g.239961.CDS.390 or g.239961.CDS.618)

17. Hexokinase (D-Glucose:ATP) (HEX1), EC 2.7.1.1, 2.7.1.2
   ATP + D-glucose → ADP + D-Glucose 6-phosphate + H+  (cytosol)

18. Enolase (ENO), EC 4.2.1.11
   D-Glycerate 2-phosphate ⇌ H2O + Phosphoenolpyruvate  (cytosol)
   Genes: 547043.8.1013_3.peg

19. Pyruvate Kinase (PYK), EC 2.7.1.40
   ADP + H+ + Phosphoenolpyruvate → ATP + Pyruvate  (cytosol)
   Genes: 547043.8.1048_36.peg

20. L-Lactate Dehydrogenase (LDH_L), EC 1.1.1.27
   L-lactate + NAD+ ⇌ H+ + NADH + Pyruvate  (cytosol)
   Genes: g.239961.CDS.1694 or g.239961.CDS.1694

21. fructose-1-phosphate kinase (FRUK), EC 2.7.1.56
   ATP + D-Fructose 1-phosphate → ADP + D-Fructose 1,6-bisphosphate + H+  (cytosol)
   Genes: g.239961.CDS.471

22. glucose-1-phosphate adenylyltransferase (GLGC), EC 2.7.7.27
   ATP + D-Glucose 1-phosphate + H+ → ADP alpha-D-glucoside(2-) + Diphosphate  (cytosol)
   Genes: unknown gene and g.239961.CDS.671

23. pyruvate dehydrogenase (dihydrolipoamide dehydrogenase) (PDHc), EC 1.8.1.4
   dihydrolipoamide + NAD+ → H+ + lipoamide + NADH  (cytosol)
   Genes: g.239961.CDS.948 or g.239961.CDS.115

24. Phosphofructokinase (PFK_2), EC 2.7.1.11
   ATP + D-Tagatose 6-phosphate → ADP + H+ + D-Tagatose 1,6-biphosphate  (cytosol)
   Genes: g.239961.CDS.471

25. Phosphoglycerate Mutase (PGM), EC 5.4.2.1, 5.4.2.11, 5.4.2.12
   D-Glycerate 2-phosphate ⇌ 3-Phospho-D-glycerate  (cytosol)
   Genes: 547043.8.223_33.peg

26. D-Glyceraldehyde:NAD+ Oxidoreductase Ec:1.2.1.3 (r0392)
   D-Glyceraldehyde + H2O + NAD+ ⇌ D-glycerate + 2 H+ + NADH  (cytosol)
   Genes: g.239961.CDS.1447